Alternate Carbon Metabolism in an organism or community that the file does not name (part 2 of 2)
Subsystem of SRR9220227.asm1 (Gibbons-Lab/2021_microbiome_course_data), a genome-scale metabolic model of an organism or community that the file does not name. It holds 214 reactions and 274 genes.
The model file names no subsystems; reactions are grouped by the subsystem or pathway that their identifiers have in BiGG, VMH, KEGG or MetaCyc, so a group may be only a fragment of its pathway.

- Acetoacetate + Acetyl-CoA → Acetoacetyl-CoA + Acetate in the cytosol. Acetyl-CoA:acetoacetyl-CoA transferase (EC 2.8.3.8, 2.8.3.9), encoded by k141_338_117 or (k141_280_102 and k141_280_103).
- Acetyl-CoA + Hexanoate (n-C6:0) → Acetate + Hexanoyl-CoA (n-C6:0CoA) in the cytosol. Acetyl-CoA:hexanoate-CoA transferase (EC 2.8.3.8), encoded by k141_280_102 and k141_280_103.
- H2O + Phenylacetyl-CoA → Coenzyme A + H+ + Phenylacetic acid in the cytosol. Phenylacetyl-CoA thioesterase, encoded by k141_667_29.
- H2O + Nicotinamide adenine dinucleotide phosphate + Propanal → 2 H+ + Nicotinamide adenine dinucleotide phosphate - reduced + Propionate (n-C3:0) in the cytosol. Aldehyde dehydrogenase (propanal, NADP), encoded by k141_335_35 or k141_413_5 or k141_478_22.
- D-Allose + ATP → ADP + D-Allose 6-phosphate + H+ in the cytosol. Allose kinase (EC 2.7.1.55), encoded by k141_498_4.
- D-Allose 6-phosphate ⇌ Allulose 6-phosphate in the cytosol. Allose 6-phosphate isomerase (EC 5.3.1.6), encoded by k141_498_11.
- Allantoate + 2 H2O + 2 H+ → CO2 + 2 Ammonium + (-)-Ureidoglycolate in the cytosol. Allantoate amidohydrolase (EC 3.5.3.9), encoded by k141_463_12 or k141_463_13.
- D-Altronate → 2-Dehydro-3-deoxy-D-gluconate + H2O in the cytosol. Altronate hydrolase (EC 4.2.1.7), encoded by k141_6_70.
- 2-Dehydro-3-deoxy-D-gluconate + ATP → 2-Dehydro-3-deoxy-D-gluconate 6-phosphate + ADP + H+ in the cytosol. 2-dehydro-3-deoxygluconokinase (EC 2.7.1.178, 2.7.1.45), encoded by k141_439_33 or k141_441_4 or k141_549_147.
- D Arabinose ⇌ D-Ribulose in the cytosol. L-fucose isomerase (EC 5.3.1.3), encoded by k141_244_20.
- L-Arabinose ⇌ L-Ribulose in the cytosol. L-arabinose isomerase (EC 5.3.1.4, 5.3.1.5), encoded by k141_702_44.
- ATP + L-Ribulose → ADP + H+ + L-Ribulose 5-phosphate in the cytosol. L-ribulokinase (L-ribulose) (EC 2.7.1.16), encoded by k141_701_20 or k141_702_45.
- L-Ribulose 5-phosphate ⇌ D-Xylulose 5-phosphate in the cytosol. L-ribulose-phosphate 4-epimerase (EC 5.1.3.4), encoded by k141_335_26 or k141_42_137 or k141_478_91 or k141_702_43 or k141_825_1.
- L-ascorbate-6-phosphate + H2O → 3-keto-L-gulonate-6-phosphate + H+ in the cytosol. L-ascorbate 6-phosphate lactonase (EC 3.1.1.-), encoded by k141_478_97.
- 3-keto-L-gulonate-6-phosphate + H+ → CO2 + L-Xylulose 5-phosphate in the cytosol. 3-keto-L-gulonate 6-phosphate decarboxylase (EC 4.1.1.85), encoded by k141_335_24 or k141_478_93.
- L-Xylulose 5-phosphate → L-Ribulose 5-phosphate in the cytosol. L-xylulose 5-phosphate 3-epimerase (EC 5.-.-.-, 5.1.3.22), encoded by k141_335_25 or k141_478_92.
- 6-Phospho-beta-D-glucosyl-(1,4)-D-glucose + H2O → D-Glucose 6-phosphate + D-Glucose in the cytosol. 6-phospho-beta-glucosidase, encoded by k141_244_112 or k141_249_30 or k141_688_7 or k141_701_43 or k141_81_3.
- Cyclic diguanosine monophosphate + H2O → 5-Phosphoguanylyl(3->5)guanosine + H+ in the cytosol. 3,5-cyclic-nucleotide phosphodiesterase, encoded by k141_204_5 or k141_249_128 or k141_274_86 or k141_280_101 or k141_40_73 or k141_441_3 or k141_441_7 or k141_501_55 or k141_549_90.
- Trans-Cinnamate + H+ + Nicotinamide adenine dinucleotide - reduced + O2 → Cis-3-(3-carboxyethenyl)-3,5-cyclohexadiene-1,2-diol + Nicotinamide adenine dinucleotide in the cytosol. Cinnamate dioxygenase (EC 1.14.12.19), encoded by k141_274_46 and k141_274_48 and k141_274_49 and k141_274_50.
- Cis-3-(3-carboxyethenyl)-3,5-cyclohexadiene-1,2-diol + Nicotinamide adenine dinucleotide → 2,3-dihydroxicinnamic acid + H+ + Nicotinamide adenine dinucleotide - reduced in the cytosol. 2,3-dihydroxycinnamate dehydrogenase (EC 1.3.1.87), encoded by k141_274_47.
- Cytidine + H2O → Cytosine + D-Ribose in the cytosol. Cytidine hydrolase (EC 3.2.2.3, 3.2.2.8), encoded by k141_280_44 or k141_349_38 or k141_702_13.
- 2,3-diaminopropionate + H2O + H+ → 2 Ammonium + Pyruvate in the cytosol. 2,3-diaminopropionate amonnia lyase (EC 4.3.1.15), encoded by k141_283_66.
- Diacetylchitobiose-6-phosphate + H2O → N-Acetyl-D-glucosamine 6-phosphate + N-Acetyl-D-glucosamine in the cytosol. Diacetylchitobiose-6-phosphate hydrolase, encoded by k141_249_30.
- 2,5-diketo-D-gluconate + H+ + Nicotinamide adenine dinucleotide phosphate - reduced → 2-Dehydro-L-gulonate + Nicotinamide adenine dinucleotide phosphate in the cytosol. 2,5-diketo-D-gluconate reductase, encoded by k141_189_3 or k141_413_4.
- 2-Dehydro-L-gulonate + H+ + Nicotinamide adenine dinucleotide - reduced → D-Gluconate + Nicotinamide adenine dinucleotide in the cytosol. 2-Dehydro-L-gulonate reductase to gluconate (NADH), encoded by k141_767_6.
- 2-Dehydro-L-gulonate + H+ + Nicotinamide adenine dinucleotide phosphate - reduced → D-Gluconate + Nicotinamide adenine dinucleotide phosphate in the cytosol. 2-Dehydro-L-gulonate reductase to gluconate (NADPH), encoded by k141_767_6.
- 2-Dehydro-L-gulonate + H+ + Nicotinamide adenine dinucleotide - reduced → L-Idonate + Nicotinamide adenine dinucleotide in the cytosol. 2-dehydro-L-gulonate reductase (NADH), encoded by k141_767_6.
- 2-Dehydro-L-gulonate + H+ + Nicotinamide adenine dinucleotide phosphate - reduced → L-Idonate + Nicotinamide adenine dinucleotide phosphate in the cytosol. 2-dehydro-L-gulonate reductase (NADPH), encoded by k141_767_6.
- 2,5-diketo-D-gluconate + H+ + Nicotinamide adenine dinucleotide - reduced → 5-Dehydro-D-gluconate + Nicotinamide adenine dinucleotide in the cytosol. 2,5-diketo-D-gluconate reductase (NADH), encoded by k141_767_6.
- 2,5-diketo-D-gluconate + H+ + Nicotinamide adenine dinucleotide phosphate - reduced → 5-Dehydro-D-gluconate + Nicotinamide adenine dinucleotide phosphate in the cytosol. 2,5-diketo-D-gluconate reductase (NADPH) (EC 1.1.1.215), encoded by k141_767_6.
- ATP + Deoxyribose → 2-Deoxy-D-ribose 5-phosphate + ADP + H+ in the cytosol. Deoxyribokinase (EC 2.7.1.15), encoded by k141_439_33 or k141_464_3 or k141_53_123 or k141_547_30.
- 2-Deoxy-D-ribose 5-phosphate → Acetaldehyde + Glyceraldehyde 3-phosphate in the cytosol. Deoxyribose-phosphate aldolase (EC 4.1.2.4), encoded by k141_865_27.
- 2-Deoxy-D-ribose 1-phosphate ⇌ 2-Deoxy-D-ribose 5-phosphate in the cytosol. Phosphopentomutase 2 (deoxyribose) (EC 5.4.2.7), encoded by k141_865_25.
- D-tartrate → H2O + Oxaloacetate in the cytosol. D(-)-tartrate dehydratase (EC 4.2.1.81), encoded by k141_244_57 or k141_338_34 or k141_478_182.
- D-Fructose 1-phosphate + H2O → D-Fructose + Phosphate in the cytosol. D-fructose 1-phosphate phosphatase, encoded by k141_244_133 or k141_53_13 or k141_53_178 or k141_896_1.
- L-Fucose ⇌ L-fuculose in the cytosol. L-fucose isomerase (EC 5.3.1.3), encoded by k141_244_20.
- ATP + L-fuculose → ADP + L-Fuculose 1-phosphate + H+ in the cytosol. L-fuculokinase (EC 2.7.1.51), encoded by k141_244_19.
- H2O + Sucrose 6-phosphate → D-Fructose + D-Glucose 6-phosphate in the cytosol. Beta-fructofuranosidase (EC 3.2.1.26), encoded by k141_53_122.
- ATP + D-Fructose 1-phosphate → ADP + D-Fructose 1,6-bisphosphate + H+ in the cytosol. Fructose-1-phosphate kinase (EC 2.7.1.56), encoded by k141_280_50 or k141_42_149.
- Psicoselysine ⇌ Fructoselysine in the cytosol. Fructoselysine 3-epimerase, encoded by k141_42_150.
- ATP + Fructoselysine → ADP + Fructoselysine Phosphate + H+ in the cytosol. Fructoselysine Kinase, encoded by k141_42_149.
- Glycerol 2-phosphate + H2O → Glycerol + Phosphate in the cytosol. Glycerol-2-phosphate phosphatase (EC 3.1.3.19), encoded by k141_274_55.
- Glycerol 2-phosphate + H2O → Glycerol + Phosphate in the periplasm. Glycerol 2-phosphate phosphatase (periplasmic) (EC 3.1.3.19), encoded by k141_671_11 or k141_849_9.
- D-Galactarate → 5-Dehydro-4-deoxy-D-glucarate + H2O in the cytosol. Galactarate dehydratase (EC 4.2.1.42), encoded by k141_117_10 or k141_91_7.
- 5-Dehydro-4-deoxy-D-glucarate → 2-Hydroxy-3-oxopropanoate + Pyruvate in the cytosol. 5-dehydro-4-deoxyglucarate aldolase (EC 4.1.2.20), encoded by k141_91_5.
- Hydroxypyruvate ⇌ 2-Hydroxy-3-oxopropanoate in the cytosol. Hydroxypyruvate isomerase (EC 5.3.1.22), encoded by k141_244_86 or k141_463_6.
- 2-Hydroxy-3-oxopropanoate + H+ + Nicotinamide adenine dinucleotide - reduced ⇌ (R)-Glycerate + Nicotinamide adenine dinucleotide in the cytosol. Tartronate semialdehyde reductase (EC 1.1.1.60), encoded by k141_463_7 or k141_91_4.
- L-Galactonate + Nicotinamide adenine dinucleotide → H+ + Nicotinamide adenine dinucleotide - reduced + D-Tagaturonate in the cytosol. L-galactonate oxidoreductase (EC 1.1.1.), encoded by k141_865_49.
- D-Galacturonate ⇌ D-Tagaturonate in the cytosol. Glucuronate isomerase (D-galacturonate) (EC 5.3.1.12), encoded by k141_6_71.
- D-Altronate + Nicotinamide adenine dinucleotide ⇌ H+ + Nicotinamide adenine dinucleotide - reduced + D-Tagaturonate in the cytosol. Tagaturonate reductase (EC 1.1.1.58), encoded by k141_701_30.
- D-Galactonate → 2-Dehydro-3-deoxy-D-galactonate + H2O in the cytosol. Galactonate dehydratase (EC 4.2.1.140, 4.2.1.6), encoded by k141_335_137.
- 2-Dehydro-3-deoxy-D-galactonate + ATP → 2-Dehydro-3-deoxy-D-galactonate 6-phosphate + ADP + H+ in the cytosol. 2-dehydro-3-deoxygalactonokinase (EC 2.7.1.178, 2.7.1.58), encoded by k141_335_139.
- Beta D-Galactose → D-Galactose in the periplasm. Aldose-1-epimerase (EC 5.1.3.3), encoded by k141_53_82.
- H2O + Melibiose → D-Galactose + D-Glucose in the cytosol. A-galactosidase (melibiose) (EC 3.2.1.22), encoded by k141_478_185 or k141_53_17 or k141_671_30.
- ATP + D-Galactose ⇌ ADP + Alpha-D-Galactose 1-phosphate + H+ in the cytosol. Galactokinase (EC 2.7.1.6), encoded by k141_53_81 or k141_549_56.
- D-Glucarate → 5-Dehydro-4-deoxy-D-glucarate + H2O in the cytosol. Glucarate dehydratase (EC 4.2.1.40), encoded by k141_244_34 or k141_244_35.
- Galactitol 1-phosphate + Nicotinamide adenine dinucleotide ⇌ H+ + Nicotinamide adenine dinucleotide - reduced + D-Tagatose 6-phosphate in the cytosol. Galactitol-1-phosphate dehydrogenase (EC 1.1.1.251), encoded by k141_335_63 or k141_338_2 or k141_549_138 or k141_849_3.
- ATP + D-Tagatose 6-phosphate → ADP + H+ + D-Tagatose 1,6-biphosphate in the cytosol. Phosphofructokinase (EC 2.7.1.11, 2.7.1.144, 2.7.1.56), encoded by k141_249_18 or k141_400_27 or k141_42_149 or k141_549_142.
- Glycolate + Ubiquinone-8 → Glyoxylate + Ubiquinol-8 in the cytosol. Glycolate oxidase, encoded by k141_413_41 or (k141_413_41 and k141_413_42 and k141_413_43).
- Glycolate + Menaquinone 8 → Glyoxylate + Menaquinol 8 in the cytosol. Glycolate oxidase, encoded by k141_413_41 or (k141_413_41 and k141_413_42 and k141_413_43).
- 2-Demethylmenaquinone 8 + Glycolate → 2-Demethylmenaquinol 8 + Glyoxylate in the cytosol. Glycolate oxidase, encoded by k141_413_41 or (k141_413_41 and k141_413_42 and k141_413_43).
- 3-Phosphohydroxypyruvate + H2O → Hydroxypyruvate + Phosphate in the cytosol. 3-phosphohydroxypyruvate phosphatase, encoded by k141_249_109.
- H+ + Hydroxypyruvate + Nicotinamide adenine dinucleotide - reduced → (R)-Glycerate + Nicotinamide adenine dinucleotide in the cytosol. Hydroxypyruvate reductase (NADH) (EC 1.1.1.26, 1.1.1.29, 1.1.1.81), encoded by k141_270_113 or k141_456_1 or k141_667_13 or k141_767_6 or k141_81_14.
- H+ + Hydroxypyruvate + Nicotinamide adenine dinucleotide phosphate - reduced → (R)-Glycerate + Nicotinamide adenine dinucleotide phosphate in the cytosol. Hydroxypyruvate reductase (NADPH) (EC 1.1.1.79, 1.1.1.81), encoded by k141_270_113 or k141_767_6 or k141_81_14.
- Myo-Inositol + O2 ⇌ D-Glucuronate + H2O + H+ in the cytosol. Myo-Inositol:oxygen oxidoreductase (EC 1.13.99.1), encoded by k141_42_33.
- D-Glucuronate ⇌ D-Fructuronate in the cytosol. Glucuronate isomerase (D-glucuronate) (EC 5.3.1.12), encoded by k141_6_71.
- D-Mannonate + Nicotinamide adenine dinucleotide ⇌ D-Fructuronate + H+ + Nicotinamide adenine dinucleotide - reduced in the cytosol. Mannonate oxidoreductase (EC 1.1.1.57), encoded by k141_701_59 or k141_865_92.
- H2O + Lactose → D-Galactose + D-Glucose in the cytosol. B-galactosidase (EC 3.2.1.108, 3.2.1.23), encoded by k141_280_15 or k141_501_23.
- H2O + Lactose → D-Galactose + D-Glucose in the periplasm. B-galactosidase (EC 3.2.1.108, 3.2.1.23), encoded by k141_280_15.
- L-Lyxose → L-Xylulose in the cytosol. Lyxose isomerase (EC 5.3.1.-), encoded by k141_400_14.
- ATP + L-Xylulose → ADP + H+ + L-Xylulose 5-phosphate in the cytosol. L-xylulokinase (EC 2.7.1.53), encoded by k141_335_23 or k141_702_45.
- D-Malate + Nicotinamide adenine dinucleotide → CO2 + Nicotinamide adenine dinucleotide - reduced + Pyruvate in the cytosol. Malate decarboxylating oxidoreductase (decarboxylating) (EC 1.1.1.83), encoded by k141_249_96.
- H2O + 2(alpha-D-Mannosyl-6-phosphate)-D-glycerate → (R)-Glycerate + D-Mannose 6-phosphate in the cytosol. 2-O-alpha-mannosyl-6-phosphate-D-glycerate hydrolase (EC 3.2.1.170), encoded by k141_453_2.
- H2O + D-Mannose 6-phosphate → D-Mannose + Phosphate in the cytosol. Mannose 6-phosphate phosphatase, encoded by k141_249_22 or k141_471_60 or k141_53_13 or k141_896_1.
- ATP + D-Mannose → ADP + H+ + D-Mannose 6-phosphate in the cytosol. Hexokinase (D-mannose:ATP) (EC 2.7.1.1, 2.7.1.7), encoded by k141_270_29 or k141_671_22.
- D-Mannose 1-phosphate ⇌ D-Mannose 6-phosphate in the cytosol. Phosphomannomutase (EC 5.4.2.8), encoded by k141_511_98 or k141_549_42 or k141_549_59.
- H2O + 1-O-methyl-Beta-D-glucuronate → D-Glucuronate + Methanol in the cytosol. 1-O-Methyl-Beta-D-glucuronidase, encoded by k141_338_40.
- Methanol + Nicotinamide adenine dinucleotide ⇌ Formaldehyde + H+ + Nicotinamide adenine dinucleotide - reduced in the cytosol. Alcohol dehydrogenase (methanol) (EC 1.1.1.244), encoded by k141_249_28 or k141_335_36 or k141_501_11.
- D-Mannonate → 2-Dehydro-3-deoxy-D-gluconate + H2O in the cytosol. D-mannonate hydrolyase (EC 4.2.1.8), encoded by k141_865_93.
- 2-Oxobutanoate + Coenzyme A → Formate + Propanoyl-CoA in the cytosol. 2-Oxobutanoate formate lyase (EC 2.3.1.54), encoded by k141_274_9 or k141_517_15 or k141_570_40 or (k141_117_20 and k141_517_16) or (k141_517_15 and k141_517_16) or (k141_570_39 and k141_570_40) or (k141_570_39 and k141_6_95) or (k141_274_9 and k141_570_39 and k141_570_40).
- Formyl-CoA(4-) + Oxalate ⇌ Formate + Oxalyl-CoA in the cytosol. Formyl-CoA Transferase (EC 2.8.3.16), encoded by k141_53_111.
- H+ + Oxalyl-CoA → CO2 + Formyl-CoA(4-) in the cytosol. Oxalyl-CoA decarboxylase (EC 4.1.1.8), encoded by k141_53_112.
- 6 H2O + Myo-Inositol hexakisphosphate → Myo-Inositol + 6 Phosphate in the periplasm. Phytase (periplasm), encoded by k141_570_117.
- H+ + D-Lactaldehyde + Nicotinamide adenine dinucleotide phosphate - reduced → (R)-Propane-1,2-diol + Nicotinamide adenine dinucleotide phosphate in the cytosol. Propane-1,2-diol:NADP+ 1-oxidoreductase (EC 1.1.1), encoded by k141_413_4 or k141_501_41.
- H+ + Nicotinamide adenine dinucleotide - reduced + O2 + Phenylpropanoate → Cis-3-(3-carboxyethyl)-3,5-cyclohexadiene-1,2-diol + Nicotinamide adenine dinucleotide in the cytosol. Phenylpropanoate Dioxygenase (EC 1.14.12.19), encoded by k141_274_46 and k141_274_48 and k141_274_49 and k141_274_50.
- Cis-3-(3-carboxyethyl)-3,5-cyclohexadiene-1,2-diol + Nicotinamide adenine dinucleotide → 3-(2,3-Dihydroxyphenyl)propanoate + H+ + Nicotinamide adenine dinucleotide - reduced in the cytosol. 2,3-dihydroxyphenylpropionate dehydrogenase (EC 1.3.1.87), encoded by k141_274_47.
- H2O + Alpha-D-Ribose 5-phosphate → Phosphate + D-Ribose in the periplasm. Ribose 5-phosphate phosphatase, encoded by k141_671_11 or k141_849_9.
- L-Rhamnose ⇌ L-Rhamnulose in the cytosol. L-rhamnose isomerase (EC 5.3.1.14), encoded by k141_400_14.
- ATP + L-Rhamnulose → ADP + H+ + L-Rhamnulose 1-phosphate in the cytosol. Rhamnulokinase (EC 2.7.1.5), encoded by k141_400_15.
- H2O + D-Ribulose 5-phosphate → Phosphate + D-Ribulose in the cytosol. Ribulose-5-Phosphate Phosphatase, encoded by k141_53_178.
- H2O + Sucrose → D-Fructose + D-Glucose in the cytosol. Sucrose hydrolyzing enzyme (EC 2.4.1.10, 2.4.1.4, 2.4.1.9, 3.2.1.10, 3.2.1.20, 3.2.1.26, 3.2.1.48), encoded by k141_478_45 or k141_53_122.
- ATP + D-Tagatose-1-phosphate → ADP + 3 H+ + D-Tagatose 1,6-biphosphate in the cytosol. D Tagatose 1 phosphate kinase, encoded by k141_249_18.
- L-tartrate → H2O + Oxaloacetate in the cytosol. L(+)-tartrate dehydratase (EC 4.2.1.32), encoded by k141_6_42 and k141_6_43.
- 2-Oxoglutarate + O2 + Taurine → Aminoacetaldehyde + CO2 + H+ + Sulfite + Succinate in the cytosol. Taurine dioxygenase (EC 1.14.11.17), encoded by k141_501_3.
- H2O + Trehalose → 2 D-Glucose in the periplasm. Alpha,alpha-trehalase (periplasm) (EC 3.2.1.28), encoded by k141_824_33.
- H2O + UDP-N-acetyl-D-galactosamine → N-Acetyl-D-galactosamine 1-phosphate + 2 H+ + UMP in the periplasm. UDP-N-acetyl-D-galactosamine pyrophosphohydrolase (periplasm) (EC 3.6.1.45), encoded by k141_671_106.
- N-Acetyl-D-galactosamine 1-phosphate + H2O → N-Acetyl-D-galactosamine + Phosphate in the periplasm. N-acetyl-D-galactosamine 1-phosphatase (periplasm) (EC 3.1.3.10), no gene assigned.
- H2O + UDP-N-acetyl-D-glucosamine → N-Acetyl-D-glucosamine 1-phosphate + 2 H+ + UMP in the periplasm. UDP-N-acetyl-D-glucosamine pyrophosphohydrolase (periplasm) (EC 3.6.1.45), encoded by k141_671_106.
- H2O + UDPgalactose → Alpha-D-Galactose 1-phosphate + 2 H+ + UMP in the periplasm. UDPgalactose pyrophosphohydrolase (EC 3.6.1.45), encoded by k141_671_106.
- Alpha-D-Galactose 1-phosphate + H2O → D-Galactose + Phosphate in the periplasm. D-galactose 1-phosphatase (EC 3.1.3.94), encoded by k141_270_133.
- H2O + UDPglucose → D-Glucose 1-phosphate + 2 H+ + UMP in the periplasm. UDPglucose pyrophosphohydrolase (EC 3.6.1.45, 3.6.1.8, 3.6.1.9), encoded by k141_671_106.
- H2O + UDP-D-glucuronate → D-Glucuronate 1-phosphate + 2 H+ + UMP in the periplasm. UDP-D-glucuronate pyrophosphohydrolase (periplasm), encoded by k141_671_106.
- H2O + Uridine → D-Ribose + Uracil in the cytosol. Uridine hydrolase (EC 3.2.2.3), encoded by k141_280_44 or k141_349_38 or k141_702_13.
- Flavin adenine dinucleotide oxidized + Pentanoyl-CoA ⇌ Flavin adenine dinucleotide reduced + Pent-2-enoyl-CoA in the cytosol. Acyl-CoA dehydrogenase (pentanoyl-CoA), encoded by k141_312_76 or k141_702_23.
- D-Xylose ⇌ D-Xylulose in the cytosol. Xylose isomerase (EC 5.3.1.5), encoded by k141_335_8.
- ATP + D-Xylulose → ADP + H+ + D-Xylulose 5-phosphate in the cytosol. Xylulokinase (EC 2.7.1.17), encoded by k141_335_7 or k141_702_45.
- Gamma-glutamyl-gamma-butyraldehyde + H2O + Nicotinamide adenine dinucleotide phosphate ⇌ Gamma-glutamyl-gamma aminobutyric acid + 2 H+ + Nicotinamide adenine dinucleotide phosphate - reduced in the cytosol. Gamma-glutamyl-gamma aminobutyric acid dehydrogenase (EC 1.2.1.-), encoded by k141_40_58.
- Gamma-glutamyl-gamma aminobutyric acid + H2O → 4-Aminobutanoate + L-Glutamate in the cytosol. Gamma-glutamyl-gamma-aminobutyric acid hydrolase (EC 3.5.1.94), encoded by k141_40_60.
- ATP + L-Glutamate + Putrescine → ADP + Gamma-glutamyl-putrescine + H+ + Phosphate in the cytosol. Gamma glutamyl putrescine synthase (EC 6.3.1.11), encoded by k141_40_61.
- Gamma-glutamyl-putrescine + H2O + O2 → Gamma-glutamyl-gamma-butyraldehyde + Hydrogen peroxide + Ammonium in the cytosol. Gamma glutamyl putrescine oxidase, encoded by k141_40_57.